P. pastoris model iMT1026 v3 (Ampholyt/ppa-yli-comparison): Phospholipid Metabolism
Organism: Komagataella phaffii GS115
60 reactions and 47 genes.

reaction | equation | compartment | EC | gene rule | PMID
pla2_2e: phospholipase B (phosphatidylcholine), yeast-specific (extracellular) | H2O + Phosphatidylcholine, yeast-specific -> H+ + Average fatty acid + 1-Acyl-sn-glycerol-3-phosphocholine, yeast-specific | extracellular space | 3.1.1.4 | PAS_chr4_0153 or PAS_chr2-1_0466 | -
plbpc_ppe2: phospholipase B (1-Acyl-sn-glycerol-3-phosphocholine), yeast-specific (extracellular) | H2O + 1-Acyl-sn-glycerol-3-phosphocholine, yeast-specific -> H+ + Average fatty acid + sn-glycero-3-Phosphocholine | extracellular space | - | PAS_chr4_0153 or PAS_chr1-1_0009 | -
MI1345PKn: inositol-1,3,4,5-triphosphate 6-kinase, nucleus | ATP + 1D-myo-Inositol 1,3,4,5-tetrakisphosphate -> ADP + H+ + 1D-myo-Inositol 1,3,4,5,6-pentakisphosphate | nucleus | - | PAS_chr1-4_0293 | -
DASYNm_PP: CDP-Diacylglycerol synthetase, yeast-specific, mitochondrial | H+ + CTP + Phosphatidate, yeast-specific <-> Diphosphate + CDP-diacylglycerol | mitochondria | 2.7.7.41 | PAS_chr2-2_0044 | -
PSERSm_PP: phosphatidylserine synthase, yeast-specific, mitochondrial | L-Serine + CDP-diacylglycerol -> H+ + CMP + phosphatidylserine, yeast-specific | mitochondria | - | PAS_chr1-1_0420 | -
PSERDm_PP: phosphatidylserine decarboxylase, yeast-specific, mitochondrial | H+ + phosphatidylserine, yeast-specific -> CO2 + phosphatidylethanolamine, yeast-specific | mitochondria | 4.1.1.65 | PAS_chr1-4_0019 | -
CDPDGPm_PP: CDP-diacylglycerol--serine O-phosphatidyltransferae, yeast-specific, mitochondrial | Glycerol 3-phosphate + CDP-diacylglycerol <-> H+ + CMP + Phosphatidylglycerophosphate, yeast-specific | mitochondria | 2.7.8.5 | PAS_chr1-3_0238 | -
PGPPAm_PP: phosphatidylglycerol phosphate phosphatase A, yeast-specific, mitochondrial | H2O + Phosphatidylglycerophosphate, yeast-specific -> Phosphate + Phosphatidylglycerol, yeast-specific | mitochondria | 3.1.3.27 | - | -
CLPNSm_PP: cardiolipin synthase, yeast-specific, mitochondrial | CDP-diacylglycerol + Phosphatidylglycerol, yeast-specific -> H+ + CMP + Cardiolipin, yeast-specific | mitochondria | 2.7.8.- | PAS_chr3_0570 | -
CLPNAH: cardiolipin acylhydrolase | H2O + Cardiolipin, yeast-specific -> H+ + Monolysocardiolipin + Average fatty acid | mitochondria | 3.1.1.- | PAS_chr2-1_0786 or PAS_chr2-1_0242 | -
MLCLPNAT: monolysocardiolipin acyltransferase | Average acyl-CoA + Monolysocardiolipin -> CoA + Cardiolipin, yeast-specific | mitochondria | 2.3.1.- | PAS_chr3_0845 | -
PLBP1I_PPe: phospholipase B (phosphatidylinositol), yeast-specific (extracellular) | 2 H2O + phosphatidyl-1D-myo-inositol, yeast-specific -> 2 H+ + 2 Average fatty acid + sn-Glycero-3-phospho-1-inositol | extracellular space | - | PAS_chr4_0153 | -
ALKP: alkaline phosphatase | H2O + Dihydroxyacetone phosphate -> Phosphate + Dihydroxyacetone | cytosol | 3.1.3.1 | PAS_chr2-2_0034 | -
ALKPv: alkaline phosphatase | H2O + Dihydroxyacetone phosphate -> Phosphate + Dihydroxyacetone | vacuole | 3.1.3.1 | PAS_chr2-2_0084 | -
PSERDv_PP: phosphatidylserine decarboxylase, yeast-specific, vacuolar | H+ + phosphatidylserine, yeast-specific -> CO2 + phosphatidylethanolamine, yeast-specific | vacuole | 4.1.1.65 | PAS_chr3_1127 | -
DAGPYPer_PP: diacylglycerol pyrophosphate phosphatase, yeast-specific | H2O + Phosphatidate, yeast-specific -> Phosphate + 1,2-Diacylglycerol, yeast-specific | endoplasmic Reticulum | 3.1.3.4 | PAS_chr3_0072 or PAS_chr3_0512 | -
GAT2_PP: glycerol 3-phosphate acyltransferase (glycerone phosphate), yeast-specific | Dihydroxyacetone phosphate + Average acyl-CoA -> CoA + 1-Acyl-glycerone 3-phosphate, yeast-specific | cytosol | 2.3.1.42 | PAS_chr1-3_0081 or PAS_chr3_0073 | -
ADHAPR_PP: acyldihydroxyacetonephosphate reductase, yeast-specific | H+ + NADPH + 1-Acyl-glycerone 3-phosphate, yeast-specific -> NADP + 1-Acyl-sn-glycerol 3-phosphate | cytosol | 1.1.1.101 | PAS_chr2-2_0063 | -
AGPGS: 1-acyl-sn-glycero-3-phosphoglycerol O-acyltransferase | Glycerol 3-phosphate + 1-Acyl-sn-glycerol 3-phosphate -> Phosphate + 1-Acyl-sn-glycero-3-phosphoglycerol | cytosol | - | - | - Closed in the default model.
AGPGAT: acyl-CoA:1-acyl-sn-glycero-3-phosphoglycerol O-acyltransferase | Average acyl-CoA + 1-Acyl-sn-glycero-3-phosphoglycerol <-> CoA + Phosphatidylglycerol, yeast-specific | cytosol | 2.3.1.- | - | -
PGH: Phosphatidylglycerol cholinephosphohydrolase | H2O + Phosphatidylglycerol, yeast-specific -> H+ + Glycerol 3-phosphate + 1,2-Diacylglycerol, yeast-specific | cytosol | 3.1.4.3 | PAS_chr4_0700 | -
DAGL_PP: Diacylglycerol acyl-hydrolase | H2O + 1,2-Diacylglycerol, yeast-specific -> H+ + Average fatty acid + Monoacylglycerol | cytosol | 3.1.1.3 | PAS_chr2-1_0279 or PAS_chr2-1_0794 | -
MAGL_PP: Monoacylglycerol hydrolase | H2O + Monoacylglycerol -> H+ + Glycerol + Average fatty acid | cytosol | - | PAS_chr2-1_0279 or PAS_chr2-1_0794 | -
DAHSS: S-adenosyl-L-methionine:1,2-diacyl-sn-glycerol 3-amino-3-carboxypropyltransferase | S-Adenosyl-L-methionine + 1,2-Diacylglycerol, yeast-specific -> H+ + 5-Methylthioadenosine + Diacylglycerylhomoserine | cytosol | - | PAS_chr2-2_0286 | -
DAGCPT_PP: diacylglycerol cholinephosphotransferase, yeast-specific | 1,2-Diacylglycerol, yeast-specific + CDP-choline -> H+ + CMP + Phosphatidylcholine, yeast-specific | cytosol | 2.7.8.2 | PAS_chr2-2_0357 | -
pla2_2: phospholipase A2 | H2O + Phosphatidylcholine, yeast-specific -> H+ + Average fatty acid + 1-Acyl-sn-glycerol-3-phosphocholine, yeast-specific | cytosol | 3.1.1.5 | PAS_chr4_0153 or PAS_chr2-1_0466 | -
LPASE: lysophospholipase | H2O + 1-Acyl-sn-glycerol-3-phosphocholine, yeast-specific -> H+ + sn-glycero-3-Phosphocholine + Average fatty acid | cytosol | 3.1.1.5 | PAS_chr1-1_0009 or PAS_chr4_0153 | -
LPCAT_PP: Lyso-phosphatidylcholine acyltransferase acyltransferase, yeast-specific | Average acyl-CoA + 1-Acyl-sn-glycerol-3-phosphocholine, yeast-specific -> CoA + Phosphatidylcholine, yeast-specific | cytosol | 2.3.1.23 | PAS_chr3_0271 | -
PCH: pyruvate carboxylase | H2O + Phosphatidylcholine, yeast-specific -> H+ + Choline phosphate + 1,2-Diacylglycerol, yeast-specific | cytosol | 3.1.4.3 | PAS_chr4_0700 | -
ETHAPT_PP: Ethanolaminephosphotransferase, yeast-specific | 1,2-Diacylglycerol, yeast-specific + CDP-ethanolamine <-> H+ + CMP + phosphatidylethanolamine, yeast-specific | cytosol | 2.7.8.1 | PAS_chr2-2_0357 | -
plipa2: Phosphlipase A (phosphatidylethanolamine) | H2O + phosphatidylethanolamine, yeast-specific -> H+ + Average fatty acid + 1-Acyl-sn-glycero-3-phosphoethanolamine | cytosol | 3.1.1.4 | PAS_chr4_0153 | -
lplipa2: Lysophospholipase L (acyl-glycerophosphoethanolamine) | H2O + 1-Acyl-sn-glycero-3-phosphoethanolamine -> H+ + Average fatty acid + sn-glycero-3-Phosphoethanolamine | cytosol | 3.1.1.5 | PAS_chr4_0153 or PAS_chr1-1_0009 | -
GPDDA2: Glycerophosphodiester phosphodiesterase (Glycerophosphoethanolamine) | H2O + sn-glycero-3-Phosphoethanolamine -> H+ + Glycerol 3-phosphate + Ethanolamine | cytosol | 3.1.4.46 | PAS_chr3_0305 | -
ETHAK: Ethanolamine kinase | ATP + Ethanolamine -> H+ + ADP + Ethanolamine phosphate | cytosol | 2.7.1.82 | PAS_chr1-4_0390 | -
PETHCT: phosphoethanolamine cytidyltransferase | H+ + CTP + Ethanolamine phosphate -> Diphosphate + CDP-ethanolamine | cytosol | 2.7.7.14 | PAS_chr4_0408 | -
GAT1_PP: glycerol 3-phosphate acyltransferase (glycerol 3-phosphate), yeast-specific | Glycerol 3-phosphate + Average acyl-CoA -> CoA + 1-Acyl-sn-glycerol 3-phosphate | cytosol | 2.3.1.15 | PAS_chr1-3_0081 or PAS_chr3_0073 | -
AGAT_PP: 1-Acyl-glycerol-3-phosphate acyltransferase, yeast-specific | Average acyl-CoA + 1-Acyl-sn-glycerol 3-phosphate -> CoA + Phosphatidate, yeast-specific | cytosol | 2.3.1.51 | PAS_chr1-3_0156 or PAS_chr3_0271 | -
PAK_PP: phosphatidate kinase, yeast-specific | ATP + Phosphatidate, yeast-specific -> ADP + diacylglycerol pyrophosphate, yeast-specific | cytosol | - | - | -
LPP_PP: lipid phosphate phosphatase, yeast-specific | H2O + diacylglycerol pyrophosphate, yeast-specific -> H+ + Phosphate + Phosphatidate, yeast-specific | cytosol | - | PAS_chr1-1_0498 or PAS_chr3_0198 | -
DAGPYP_PP: diacylglycerol pyrophosphate phosphatase, yeast-specific | H2O + Phosphatidate, yeast-specific -> Phosphate + 1,2-Diacylglycerol, yeast-specific | cytosol | 3.1.3.4 | PAS_chr1-1_0498 or PAS_chr3_0198 or PAS_chr3_0512 | -
DASYN_PP: CDP-Diacylglycerol synthetase, yeast-specific | H+ + CTP + Phosphatidate, yeast-specific <-> Diphosphate + CDP-diacylglycerol | cytosol | 2.7.7.41 | PAS_chr2-2_0044 | -
PINOS_PP: phosphatidylinositol synthase, yeast-specific | myo-Inositol + CDP-diacylglycerol -> H+ + CMP + phosphatidyl-1D-myo-inositol, yeast-specific | cytosol | 2.7.8.11 | PAS_chr2-1_0695 | -
PIN3K_PP: 1-phosphatidylinositol 3-kinase, yeast-specific | ATP + phosphatidyl-1D-myo-inositol, yeast-specific -> H+ + ADP + 1-Phosphatidyl-1D-myo-inositol 3-phosphate | cytosol | 2.7.1.137 | PAS_chr2-1_0557 or PAS_chr4_0478 | -
PI3P5K_PP: phosphatidylinositol-3-phosphate 5-kinase, yeast-specfic | ATP + 1-Phosphatidyl-1D-myo-inositol 3-phosphate -> H+ + ADP + 1-Phosphatidyl-1D-myo-inositol 3,5-bisphosphate | cytosol | - | PAS_chr2-2_0402 | -
PIN4K_PP: phosphatidylinositol 4-kinase, yeast-specific | ATP + phosphatidyl-1D-myo-inositol, yeast-specific -> H+ + ADP + 1-Phosphatidyl-1D-myo-inositol 4-phosphate | cytosol | 2.7.1.67 | PAS_chr1-4_0380 or PAS_chr1-3_0100 | -
PI4P5K_PP: phosphatidylinositol-4-phosphate 5-kinase, yeast-specfic | ATP + 1-Phosphatidyl-1D-myo-inositol 4-phosphate -> H+ + ADP + 1-Phosphatidyl-D-myo-inositol 4,5-bisphosphate, yeast-specific | cytosol | 2.7.1.68 | PAS_chr1-1_0457 | -
PI45BPP_PP: 1-phosphatidylinositol-4,5-bisphosphate phosphodiesterase, yeast-specific | H2O + 1-Phosphatidyl-D-myo-inositol 4,5-bisphosphate, yeast-specific -> H+ + 1,2-Diacylglycerol, yeast-specific + 1D-myo-Inositol 1,4,5-trisphosphate | cytosol | 3.1.4.11 | PAS_chr4_0700 | -
PI45BP5P: 1-phosphatidylinositol-4,5-bisphosphate 5-phosphatase, yeast-specific | H2O + 1-Phosphatidyl-D-myo-inositol 4,5-bisphosphate, yeast-specific -> Phosphate + 1-Phosphatidyl-1D-myo-inositol 4-phosphate | cytosol | 3.1.3.36 | PAS_chr1-3_0235 or PAS_chr2-1_0424 or PAS_chr2-1_0178 | -
PSERS_PP: phosphatidylserine synthase, yeast-specific | L-Serine + CDP-diacylglycerol -> H+ + CMP + phosphatidylserine, yeast-specific | cytosol | 2.7.8.8 | PAS_chr1-1_0420 | -
LPEAT_PP: Acyl-CoA:1-acyl-sn-glycero-3-phosphoethanolamine O-acyltransferase | Average acyl-CoA + 1-Acyl-sn-glycero-3-phosphoethanolamine -> CoA + phosphatidylethanolamine, yeast-specific | cytosol | 2.3.1.23 | PAS_chr3_0271 | -
PETH: Phosphatidylethanolamine phosphatidohydrolase | H2O + phosphatidylethanolamine, yeast-specific -> H+ + Phosphatidate, yeast-specific + Ethanolamine | cytosol | 3.1.4.3 | PAS_chr3_0646 | -
PEH: Phosphatidylethanolamine ethanolaminephosphohydrolase | H2O + phosphatidylethanolamine, yeast-specific -> H+ + Ethanolamine phosphate + 1,2-Diacylglycerol, yeast-specific | cytosol | 3.1.4.3 | PAS_chr4_0700 | -
PETOHM_PP: phosphatidylethanolamine N-methyltransferase, yeast-specific | S-Adenosyl-L-methionine + phosphatidylethanolamine, yeast-specific -> H+ + S-Adenosyl-L-homocysteine + Phosphatidyl-N-methylethanolamine, yeast-specific | cytosol | 2.1.1.17 | PAS_chr1-4_0093 | -
MFAPS_PP: methylene-fatty-acyl-phospholipid synthase, yeast-specific | S-Adenosyl-L-methionine + Phosphatidyl-N-methylethanolamine, yeast-specific -> H+ + S-Adenosyl-L-homocysteine + Phosphatidyl-N-dimethylethanolamine | cytosol | 2.1.1.71 | PAS_chr3_0859 or PAS_chr1-4_0093 | -
PMETM_PP: Phosphatidyl-N-methylethanolamine N-methyltransferase, yeast-specific | S-Adenosyl-L-methionine + Phosphatidyl-N-dimethylethanolamine -> H+ + S-Adenosyl-L-homocysteine + Phosphatidylcholine, yeast-specific | cytosol | 2.1.1.71 | PAS_chr3_0859 or PAS_chr1-4_0093 | -
PLD_PP: phospholipase D, yeast-specific | H2O + Phosphatidylcholine, yeast-specific -> H+ + Choline + Phosphatidate, yeast-specific | cytosol | 3.1.4.4 | PAS_chr3_0646 | -
CHOLK: Choline kinase | ATP + Choline -> H+ + ADP + Choline phosphate | cytosol | 2.7.1.32 | PAS_chr1-4_0390 | -
CHLPCTD: choline phosphate cytididyltransferase | H+ + CTP + Choline phosphate -> Diphosphate + CDP-choline | cytosol | 2.7.7.15 | PAS_chr2-2_0401 | -
MI1PP: myo-inositol 1-phosphatase | H2O + 1D-myo-Inositol 1-phosphate -> Phosphate + myo-Inositol | cytosol | 3.1.3.25 | PAS_chr4_0730 | -
PSERDg_PP: phosphatidylserine decarboxylase, yeast-specific, Golgi | H+ + phosphatidylserine, yeast-specific -> CO2 + phosphatidylethanolamine, yeast-specific | Golgi Apparatus | 4.1.1.65 | PAS_chr3_1127 | -